Selenocompound metabolism in Yersinia pestis bv. Medievalis (strain Harbin 35)
Subsystem of Path2Models BMID000000142777, a genome-scale metabolic model of Yersinia pestis bv. Medievalis (strain Harbin 35). It holds 12 reactions and 13 genes.
The model assigns no subsystems; reactions are grouped by the KEGG pathway of their KEGG reaction, so a group may be only a fragment of its pathway. Arrows are two-way because the pipeline did not curate directions.

1. Hydrogen selenide:NADP+ oxidoreductase (MNXR15372_i), EC 1.8.1.2, 1.8.1.9
   2 H(+) + 3 H2O + 3 NADP(+) + hydrogen selenide <=> 5 H(+) + selenous acid + 3 NADPH  (intracellular)
   Genes: YPC_2802
   KEGG R03596

2. ATP:selenide, water phosphotransferase (MNXR4805_i), EC 2.7.9.3
   H2O + ATP + hydrogen selenide <=> H(+) + selenophosphate + AMP + phosphate  (intracellular)
   Genes: YPC_2148
   KEGG R03595

3. selenophosphate:L-seryl-tRNASec selenium transferase (MNXR55909_i), EC 2.9.1.1
   H(+) + phosphate + L-selenocysteinyl-tRNA(Sec) <=> selenophosphate + L-seryl-tRNA(Sec)  (intracellular)
   Genes: YPC_4571
   KEGG R08219

4. L-selenocysteine selenide-lyase (L-alanine-forming) (MNXR57189_i), EC 4.4.1.16
   H(+) + L-alanine zwitterion + an oxidized electron acceptor + hydrogen selenide <=> AH2 + L-selenocysteine zwitterion  (intracellular)
   Genes: YPC_2034
   KEGG R03599

5. O-phosphorylhomoserine:selenocysteine Se-(3-amino-3-carboxypropyl)transferase (MNXR15849_i), EC 2.5.1.-, 2.5.1.48
   H(+) + O-phosphonato-L-homoserine(2-) + L-selenocysteine zwitterion <=> H(+) + L-selenocystathionine + phosphate  (intracellular)
   Genes: YPC_0280
   KEGG R04944

6. O4-succinyl-L-homoserine:L-selenocysteine Se-(3-amino-3-carboxypropyl)transferase (MNXR11613_i), EC 2.5.1.48
   H(+) + L-selenocystathionine + succinate(2-) <=> L-selenocysteine zwitterion + O-succinyl-L-homoserinate(1-)  (intracellular)
   Genes: YPC_0280
   KEGG R04946

7. Selenocystathionine L-homocysteine-lyase (deaminating) (MNXR15847_i), EC 4.4.1.8
   2 H(+) + NH4(+) + pyruvate + selenohomocysteine <=> 2 H(+) + L-selenocystathionine + H2O  (intracellular)
   Genes: YPC_0728 or YPC_1374 or YPC_3893
   KEGG R04941

8. ATP:selenate adenylyltransferase (MNXR55908_i), EC 2.7.7.4
   2 H(+) + selenic acid + ATP <=> 2 H(+) + diphosphate(3-) + adenosine 5'-phosphoselenate  (intracellular)
   Genes: YPC_3684 or YPC_3685
   KEGG R04929

9. Selenomethionine:tRNAMet ligase (AMP-forming) (MNXR59708_i), EC 6.1.1.10
   diphosphate(3-) + AMP + Sem-tRNA(Met) <=> L-selenomethionine + ATP + tRNA(Met)  (intracellular)
   Genes: YPC_2630
   KEGG R04773

10. 5-methyltetrahydropteroyltri-L-glutamate:L-selenohomocysteine Se-methyltransferase (MNXR61122_i), EC 2.1.1.13, 2.1.1.14
   5 H(+) + L-selenomethionine + tetrahydropteroyltri-L-glutamate(4-) <=> 5 H(+) + selenohomocysteine + 5-methyltetrahydropteroyltri-L-glutamate(4-)  (intracellular)
   Genes: YPC_0027 or YPC_0451
   KEGG R09365

11. Se-methyl-L-selenocysteine methaneselenol-lyase (deaminating; pyruvate-forming) (MNXR61123_i), EC 4.4.1.16
   H2O + Se-methyl-L-selenocysteine zwitterion <=> NH4(+) + pyruvate + methylselenol  (intracellular)
   Genes: YPC_2034
   KEGG R09366

12. methaneselenol:NADP+ oxidoreductase (MNXR61128_i), EC 1.8.1.9
   2 H2O + 2 NADP(+) + methylselenol <=> 2 H(+) + Methylselenic acid + 2 NADPH  (intracellular)
   Genes: YPC_2802
   KEGG R09372